AGORA2 Acinetobacter pittii ANC 4052: Pentose phosphate pathway
Organism: Acinetobacter pittii ANC 4052
18 reactions and 16 genes.

1. Deoxyribokinase (DRBK), EC 2.7.1.15
   ATP + 2-deoxy-D-ribose -> 2-deoxy-D-ribose 5-phosphate(2-) + ADP + proton  (cytosol)
   Genes: g.31207.CDS.2698

2. 2-Deoxy-D-Ribose 1-Phosphate 1, 5-Phosphomutase Ec:5.4.2.7 (r0570)
   2-Deoxy-D-ribose 1-phosphate <-> 2-deoxy-D-ribose 5-phosphate(2-)  (cytosol)
   Genes: g.31207.CDS.3157

3. Sedoheptulose 1,7-bisphosphate D-glyceraldehyde-3-phosphate-lyase (FBA3), EC 4.1.2.13
   Sedoheptulose 1,7-bisphosphate <-> Dihydroxyacetone phosphate + D-Erythrose 4-phosphate  (cytosol)
   Genes: g.31207.CDS.2230

4. Transaldolase (TALA), EC 2.2.1.2
   Glyceraldehyde 3-phosphate + Sedoheptulose 7-phosphate <-> D-Erythrose 4-phosphate + D-Fructose 6-phosphate  (cytosol)
   Genes: 1217689.3.3056_41.peg

5. Transketolase (TKT2), EC 2.2.1.1
   D-Erythrose 4-phosphate + D-xylulose 5-phosphate(2-) <-> D-Fructose 6-phosphate + Glyceraldehyde 3-phosphate  (cytosol)
   Genes: 1217689.3.1795_44.peg or 1217689.3.1796_43.peg or 1217689.3.2331_42.peg

6. 2-dehydro-3-deoxy-D-gluconate-6-phosphate (EDA_R), EC 4.1.2.14
   2-Dehydro-3-deoxy-D-gluconate 6-phosphate <-> Glyceraldehyde 3-phosphate + Pyruvate  (cytosol)
   Genes: 1217689.3.1363_1.peg

7. Transketolase (TKT1), EC 2.2.1.1
   alpha-D-Ribose 5-phosphate + D-xylulose 5-phosphate(2-) <-> Glyceraldehyde 3-phosphate + Sedoheptulose 7-phosphate  (cytosol)
   Genes: 1217689.3.1795_44.peg or 1217689.3.1796_43.peg or 1217689.3.2331_42.peg

8. gluconokinase (GNK), EC 2.7.1.12
   ATP + D-gluconate -> 6-Phospho-D-gluconate + ADP + proton  (cytosol)
   Genes: g.31207.CDS.1630 or g.31207.CDS.1630

9. 6-phosphogluconate dehydratase (EDD), EC 4.2.1.12
   6-Phospho-D-gluconate -> 2-Dehydro-3-deoxy-D-gluconate 6-phosphate + Water  (cytosol)
   Genes: 1217689.3.1362_2.peg

10. beta-D-Glucose:quinone 1-oxoreductase (menaquinone) (GNOXmq)
   beta D-glucose + Menaquinone 8 <-> Gluconolactone + Menaquinol 8  (cytosol)
   Genes: 1217689.3.274_17.peg

11. beta-D-Glucose:quinone 1-oxoreductase (ubiquinone), irreversible (GNOXuqi)
   beta D-glucose + Ubiquinone-8 -> Gluconolactone + Ubiquinol-8  (cytosol)
   Genes: 1217689.3.274_17.peg

12. Phosphopentomutase (PPM), EC 5.4.2.-, 5.4.2.2, 5.4.2.7
   alpha-D-Ribose 1-phosphate <-> alpha-D-Ribose 5-phosphate  (cytosol)
   Genes: g.31207.CDS.3157

13. Phosphoribosylpyrophosphate Synthetase (PRPPS), EC 2.7.6.1
   ATP + alpha-D-Ribose 5-phosphate <-> AMP + proton + 5-Phospho-alpha-D-ribose 1-diphosphate  (cytosol)
   Genes: g.31207.CDS.2176 or g.31207.CDS.1078

14. Ribose-5-Phosphate Isomerase (RPI), EC 5.3.1.6
   alpha-D-Ribose 5-phosphate <-> D-ribulose 5-phosphate(2-)  (cytosol)
   Genes: 1217689.3.2831_39.peg

15. Ribulose 5-Phosphate 3-Epimerase (RPE), EC 5.1.3.1
   D-ribulose 5-phosphate(2-) <-> D-xylulose 5-phosphate(2-)  (cytosol)
   Genes: g.31207.CDS.1215

16. Ribokinase (RBK), EC 2.7.1.15
   ATP + D-ribose -> ADP + proton + alpha-D-Ribose 5-phosphate  (cytosol)
   Genes: g.31207.CDS.2698

17. D-Ribulokinase (RBK_D), EC 2.7.1.47
   ATP + D-ribulose -> ADP + proton + D-ribulose 5-phosphate(2-)  (cytosol)
   Genes: g.31207.CDS.3332

18. L-ribulokinase (L-ribulose) (RBK_L1), EC 2.7.1.16
   ATP + L-Ribulose -> ADP + proton + L-Ribulose 5-phosphate  (cytosol)

Genes: g.31207.CDS.2698, 1217689.3.1363_1.peg, 1217689.3.1362_2.peg, g.31207.CDS.2230, g.31207.CDS.1630, 1217689.3.274_17.peg, g.31207.CDS.3157, g.31207.CDS.2176, g.31207.CDS.1078, g.31207.CDS.3332, g.31207.CDS.1215, 1217689.3.2831_39.peg, 1217689.3.3056_41.peg, 1217689.3.1795_44.peg, 1217689.3.1796_43.peg, 1217689.3.2331_42.peg